One subsystem of Model Exported from COBRA Toolbox (emilpaulitz/PCM), a genome-scale metabolic model of an organism or community that the file does not name: 7 reactions and 6 genes.

1. 7,8-dihydroneopterin glycolaldehyde-lyase [6-(hydroxymethyl)-7,8-dihydropterin-forming]
   7,8-Dihydroneopterin => Glycolaldehyde + 6-(Hydroxymethyl)-7,8-dihydropterin  (chloroplast)
   Note: Evidence and GPR from Uniprot or BRENDA

2. 7,8-dihydroneopterin 3'-triphosphate diphosphohydrolase
   H2O, water + 7,8-Dihydroneopterin 3'-triphosphate => Diphosphate, Pyrophosphate + 3 H+, proton + Dihydroneopterin phosphate  (chloroplast)
   Note: Evidence and GPR from Uniprot or BRENDA

3. chorismate:L-glutamine aminotransferase; 2.6.1.85
   Glutamine + H+, proton + Chorismate => Glutamate + 4-Amino-4-deoxychorismate  (chloroplast)
   Genes: ATZin9_2G29380

4. 7,8-dihydropteroate:L-glutamate ligase (ADP-forming)
   Adenosine 5-triphosphate + Glutamate + Dihydropteroate => Adenosine 5-diphosphate + Orthophosphate + Dihydrofolate  (chloroplast)
   Genes: ATZin9_5G14740
   Note: Imported from aragem model, gpr from Uniprot

5. 4-amino-4-deoxychorismate pyruvate-lyase; 4.1.3.38
   4-Amino-4-deoxychorismate => Pyruvate + H+, proton + 4-Aminobenzoate; p-ABA  (chloroplast)
   Genes: At3g55870 and ATZin9_2G30110 and ATZin9_5G56190

6. (7,8-dihydropterin-6-yl)methyl diphosphate:4-aminobenzoate 2-amino-4-hydroxy-7,8-dihydropteridine-6-methenyltransferase
   4-Aminobenzoate; p-ABA + 6-Hydroxymethyl-7,8-dihydropterin diphosphate => Diphosphate, Pyrophosphate + 3 H+, proton + Dihydropteroate  (chloroplast)
   Note: Evidence and GPR from Uniprot or BRENDA

7. 4-amino-4-deoxychorismate pyruvate-lyase; 4.1.3.38
   4-Amino-4-deoxychorismate => Pyruvate + H+, proton + 4-Aminobenzoate; p-ABA  (chloroplast)
   Genes: At5g05730 and ATZin9_2G30110 and ATZin9_5G56190

Genes: ATZin9_2G29380, ATZin9_5G14740, At3g55870, ATZin9_2G30110, ATZin9_5G56190, At5g05730

Subsystem: MetaCyc:tetrahydrofolate biosynthesis II